Vitamin B6 metabolism in Escherichia coli MS 78 1
Subsystem of AGORA2 Escherichia coli MS 78 1, a genome-scale metabolic model of Escherichia coli MS 78 1, version 2.01. It holds 15 reactions and 19 genes.

1. Erythrose 4-phosphate dehydrogenase (E4PD), EC 1.2.1.72
   D-Erythrose 4-phosphate + H2O + NAD+ ⇌ 4-Phospho-D-erythronate + 2 H+ + NADH  (cytosol)
   Genes: 749532.3.1699.peg

2. Erythronate 4-phosphate (4per) dehydrogenase (PERD), EC 1.1.1.290
   4-Phospho-D-erythronate + NAD+ ⇌ H+ + NADH + 2-Oxo-3-hydroxy-4-phosphobutanoate  (cytosol)
   Genes: 749532.3.2094_4.peg or 749532.3.3094_3.peg

3. O-Phospho-4-hydroxy-L-threonine:2-oxoglutarate aminotransferase (OHPBAT), EC 2.6.1.52
   L-glutamate + 2-Oxo-3-hydroxy-4-phosphobutanoate ⇌ 2-Oxoglutarate + O-Phospho-4-hydroxy-L-threonine  (cytosol)
   Genes: 749532.3.767.peg

4. 4-Hydroxy-L-threonine synthase (4HTHRS), EC 4.2.3.1
   H2O + O-Phospho-4-hydroxy-L-threonine → 4-Hydroxy-L-threonine + phosphate  (cytosol)
   Genes: WP_000781063.1 or HMPREF9535_RS02265

5. NAD-dependent threonine 4-phosphate dehydrogenase (PHTHRDH), EC 1.1.1.262
   NAD+ + O-Phospho-4-hydroxy-L-threonine ⇌ 2-Amino-3-oxo-4-phosphonooxybutyrate + H+ + NADH  (cytosol)
   Genes: 749532.3.4215_6.peg

6. 4-hydroxythreonine-4-phosphate dehydrogenase (AMOPBHL), EC 1.1.1.262
   2-Amino-3-oxo-4-phosphonooxybutyrate + H+ → 3-Amino-2-oxopropyl phosphate + CO2  (cytosol)
   Genes: HMPREF9535_RS02505

7. pyridoxine 5-phosphate synthase (PDX5PSYN), EC 2.6.99.2
   3-Amino-2-oxopropyl phosphate + 1-deoxy-D-xylulose 5-phosphate → 2 H2O + H+ + Pyridoxine 5-phosphate + phosphate  (cytosol)
   Genes: 749532.3.4432.peg

8. Pyridoxine 5-Phosphate Oxidase (PDX5PO), EC 1.4.3.5
   O2 + Pyridoxine 5-phosphate → Hydrogen peroxide + Pyridoxal 5-phosphate  (cytosol)
   Genes: 749532.3.1484.peg

9. Pyridoxal 5-Phosphate Phosphatase (PYDXPP), EC 3.1.3.74
   H2O + Pyridoxal 5-phosphate → phosphate + Pyridoxal  (cytosol)
   Genes: 749532.3.2637_16.peg

10. Pyridoxal Kinase (PYDXK), EC 2.7.1.35
   ATP + Pyridoxal → ADP + H+ + Pyridoxal 5-phosphate  (cytosol)
   Genes: 749532.3.1486_11.peg or 749532.3.3174_11.peg

11. pyridoxine 5-phosphate oxidase (anaerboic (PDX5PO2), EC 1.4.3.5
   NAD+ + Pyridoxine 5-phosphate → H+ + NADH + Pyridoxal 5-phosphate  (cytosol)

12. 4-(phosphonooxy)threonine:NAD oxidoreductase (POTOR)
   NAD+ + O-Phospho-4-hydroxy-L-threonine ⇌ 3-Amino-2-oxopropyl phosphate + CO2 + NADH  (cytosol)
   Genes: HMPREF9535_RS02505

13. Pyridoxamine Kinase (PYDAMK), EC 2.7.1.35
   ATP + Pyridoxamine → ADP + H+ + Pyridoxamine 5-phosphate  (cytosol)
   Genes: (HMPREF9535_RS15275 or HMPREF9535_RS06360 or WP_000789751.1) or (WP_000241662.1 or HMPREF9535_RS02260)

14. Pyridoxamine 5-Phosphate Oxidase (PYAM5POr), EC 1.4.3.5
   H2O + O2 + Pyridoxamine 5-phosphate → Hydrogen peroxide + Ammonium + Pyridoxal 5-phosphate  (cytosol)
   Genes: HMPREF9535_RS15285

15. Pyridoxine Kinase (PYDXNK), EC 2.7.1.35
   ATP + Pyridoxine → ADP + H+ + Pyridoxine 5-phosphate  (cytosol)
   Genes: (HMPREF9535_RS06360 or WP_000789751.1 or HMPREF9535_RS15275) or (HMPREF9535_RS02260 or WP_000241662.1)